One subsystem of SRR9205885.asm1 (Gibbons-Lab/2021_microbiome_course_data), a genome-scale metabolic model of an organism or community that the file does not name: 6 reactions and 3 genes.
The model file names no subsystems; reactions are grouped by the subsystem or pathway that their identifiers have in BiGG, VMH, KEGG or MetaCyc, so a group may be only a fragment of its pathway.

- L 2 Aminoadipate 6 semialdehyde + H2O + NAD+ → L 2 Aminoadipate + 2 H+ + NADH in the cytosol. L-aminoadipate-semialdehyde dehydrogenase (NADH) (EC 1.2.1.31), no gene assigned.
- 2 Oxoadipate + L-Glutamate ⇌ L 2 Aminoadipate + 2-Oxoglutarate in the cytosol. 2 aminoadipate transaminase (EC 2.6.1.39), encoded by k141_47_366.
- ATP + CoA + Glutarate → ADP + Glutaryl-CoA mitochondria + Phosphate in the cytosol. Glutaryl-CoA synthetase (EC 6.2.1.6), encoded by k141_0_96.
- S-Glutaryldihydrolipoamide + CoA ⇌ Dihydrolipoamide + Glutaryl-CoA mitochondria in the cytosol. Glutaryl CoAdihydrolipoamide S succinyltransferase (EC 2.3.1.61), encoded by k141_9_31.
- FAD + Glutaryl-CoA mitochondria + H+ → Crotonoyl-CoA + CO2 + FADH2 in the cytosol. Glutaryl-CoA dehydrogenase (citosol) (EC 1.3.8.6, 1.3.99.7), no gene assigned.
- 2 Oxoadipate + H+ + Lipoamide → S-Glutaryldihydrolipoamide + CO2 in the cytosol. 2 Oxoadipatelipoamde 2 oxidoreductase decarboxylating and acceptor succinylating (EC 1.2.4.2), encoded by k141_9_31.

Subsystem: Lysine metabolism